AGORA2 Streptococcus agalactiae STIR CD 23: Urea cycle
Organism: Streptococcus agalactiae STIR CD 23
5 reactions and 6 genes.

- L-Glutamate 5-semialdehyde => 1-Pyrroline-5-carboxylate + Water + proton in the cytosol. L-Glutamate 5-Semialdehyde Dehydratase (Spontaneous), no gene assigned. Rhea 28237; KEGG R03314; MetaNetX MNXR99897.
- L-arginine + Glycine <=> guanidinoacetic acid + Ornithine in the cytosol. Glycine Amidinotransferase, Cytosolic (EC 2.1.4.1), encoded by fsa or SAG0127_RS111430 or SAG0127_RS111065 or SAG0127_RS111960. MetaNetX MNXR100312.
- Carbamoyl phosphate + Ornithine <=> L-citrulline + proton + hydrogenphosphate in the cytosol. ornithine carbamoyltransferase (EC 2.1.3.3), encoded by 1154851.3.343_21.peg or 1154851.3.746_21.peg. MetaNetX MNXR51003.
- proton + Ornithine => Carbon dioxide + Putrescine in the cytosol. Ornithine Decarboxylase (EC 4.1.1.17), no gene assigned. Rhea 22967; KEGG R00670; MetaNetX MNXR102209.
- S-Adenosylmethioninamine + Putrescine => 5-Methylthioadenosine + proton + Spermidine in the cytosol. Spermidine Synthase (EC 2.5.1.16), no gene assigned. KEGG R01920; MetaNetX MNXR95860.